100884.0 (lanl/friendlyNets): Reactions with no subsystem (part 2 of 2)
Organism: Coprobacillus cateniformis
253 reactions and 241 genes.

125. Lysophospholipase L1 (2-acylglycerophosphoethanolamine, n-C14:1) (periplasm) (rxn08805_c0), EC 3.1.1.5
   1-Acyl-sn-glycero-3-phosphoethanolamine tetradec-7-enoyl + H2O <-> H+ + Glycerophosphoethanolamine + tetradecenoate  (cytosol)
   Genes: EFW03401.1 or EFW06060.1

126. fatty-acid--CoA ligase (octadecenoate) (rxn09448_c0)
   ATP + CoA + octadecenoate -> Octadecenoyl-CoA + PPi + AMP  (cytosol)
   Genes: EFW04817.1

127. 1-tetradecanoyl-sn-glycerol 3-phosphate O-acyltransferase (n-C14:0) (rxn08084_c0), EC 2.3.1.51
   Myristoyl-ACP + 1-tetradecanoyl-sn-glycerol 3-phosphate + H+ -> ACP + 1,2-ditetradecanoyl-sn-glycerol 3-phosphate  (cytosol)
   Genes: EFW05605.1

128. CDP-diacylglycerol synthetase (n-C14:0) (rxn08307_c0), EC 2.7.7.41
   CTP + 1,2-ditetradecanoyl-sn-glycerol 3-phosphate -> PPi + H+ + CDP-1,2-ditetradecanoylglycerol  (cytosol)
   Genes: EFW04359.1

129. 12-methyl-3-hydroxy-tetra-decanoyl-ACP hydro-lyase (rxn05377_c0), EC 4.2.1.0
   12-methyl-3-hydroxy-tetra-decanoyl-ACP <-> 12-methyl-trans-tetra-dec-2-enoyl-ACP + H2O  (cytosol)
   Genes: EFW05540.1

130. Lactose galactohydrolase (rxn00816_c0), EC 3.2.1.108, 3.2.1.23
   LACT + H2O <-> D-Glucose + Galactose  (cytosol)
   Genes: EFW06248.1 or EFW05607.1 or EFW06541.1

131. Maltodextrin glucosidase (maltotetraose) (rxn08933_c0)
   H2O + Maltotetraose <-> D-Glucose + Amylotriose  (cytosol)
   Genes: EFW05191.1

132. Maltodextrin glucosidase (maltoheptaose) (rxn08936_c0)
   Maltoheptaose + H2O <-> D-Glucose + Maltohexaose  (cytosol)
   Genes: EFW05191.1

133. Amylomaltase (maltohexaose) (rxn08129_c0), EC 2.4.1.25
   Maltose + Maltohexaose <-> D-Glucose + Maltoheptaose  (cytosol)
   Genes: EFW03999.1

134. Maltodextrin phosphorylase (maltohexaose) (rxn08942_c0)
   Phosphate + Maltohexaose <-> Glucose-1-phosphate + Maltopentaose  (cytosol)
   Genes: EFW06659.1

135. Maltodextrin phosphorylase (maltopentaose) (rxn08941_c0)
   Maltopentaose + Phosphate <-> Glucose-1-phosphate + Maltotetraose  (cytosol)
   Genes: EFW06659.1

136. 1,4-alpha-glucan-branching enzyme (rxn05740_c0)
   Phosphate + Glycogen <-> Glucose-1-phosphate + glycogen(n-1)  (cytosol)
   Genes: EFW06659.1

137. glycogen synthase (ADPGlc) (rxn08615_c0), EC 2.4.1.21
   glycogen(n-1) + ADPglucose <-> Glycogen + ADP  (cytosol)
   Genes: EFW03720.1

138. Methyltransferase (rxn11944_c0), EC 2.1.1.-
   S-Adenosyl-L-methionine + Tetrahydropteroyltri-L-glutamate -> S-Adenosyl-homocysteine + 5-Methyltetrahydropteroyltri-L-glutamate + H+  (cytosol)
   Genes: EFW03163.1

139. diacylglycerol kinase (n-C14:1) (rxn08296_c0), EC 2.7.1.107
   1,2-Diacyl-sn-glycerol ditetradec-7-enoyl + ATP -> 1,2-ditetradec-7-enoyl-sn-glycerol 3-phosphate + ADP  (cytosol)
   Genes: EFW04254.1

140. CDP-diacylglycerol synthetase (n-C14:1) (rxn08308_c0), EC 2.7.7.41
   CTP + 1,2-ditetradec-7-enoyl-sn-glycerol 3-phosphate -> CDP-1,2-ditetradec-7-enoylglycerol + PPi + H+  (cytosol)
   Genes: EFW04359.1

141. anteisoheptadecanoyl-Diacylglycerol kinase (rxn10254_c0), EC 2.7.1.107
   1,2-Dianteisoheptadecanoyl-sn-glycerol + ATP <-> 1,2-dianteisoheptadecanoyl-sn-glycerol 3-phosphate + ADP  (cytosol)
   Genes: EFW04254.1

142. anteisoheptadecanoyl-phosphatidate cytidylyltransferase (rxn10221_c0), EC 2.7.7.41
   CTP + 1,2-dianteisoheptadecanoyl-sn-glycerol 3-phosphate -> PPi + H+ + CDP-1,2-dianteisoheptadecanoylglycerol  (cytosol)
   Genes: EFW04359.1

143. 7-methyl-3-hydroxy-octanoyl-ACP hydro-lyase (rxn05390_c0), EC 4.2.1.0
   7-methyl-3-hydroxy-octanoyl-ACP <-> 7-methyl-trans-oct-2-enoyl-ACP + H2O  (cytosol)
   Genes: EFW05540.1

144. NAD kinase (dTTP) (rxn10060_c0), EC 2.7.1.23
   TTP + NAD -> dTDP + NADP + H+  (cytosol)
   Genes: EFW05751.1

145. palmitoyl-lipoteichoic acid synthesis (n=24), linked, N-acetylglucosamine substituted (rxn10307_c0), EC 2.7.8.-
   Palmitoyllipoteichoic acid (n=24), linked, unsubstituted + 24 UDP-N-acetylglucosamine <-> Palmitoyllipoteichoic acid (n=24), linked, N-acetyl-D-glucosamine + 24 UDP  (cytosol)
   Genes: EFW04858.1

146. methionyl aminopeptidase (rxn12638_c0)
   gly-pro-L + H2O -> L-Proline + Glycine  (cytosol)
   Genes: EFW04775.1 or EFW03068.1 or EFW04142.1

147. FACOAL150(anteiso) (rxn05248_c0), EC 6.2.1.3
   fa4 + ATP + CoA -> fa4coa + PPi + AMP  (cytosol)
   Genes: EFW04817.1

148. N-Acetyl-D-glucosamine(anhydrous)N-Acetylmuramyl-tetrapeptide beta -1,4-N-acetylglucosaminidase (rxn08078_c0)
   N-Acetyl-D-glucosamine(anhydrous)N-Acetylmuramyl-tetrapeptide + H2O <-> N-Acetyl-D-glucosamine + 1,6-anhydrous-N-Acetylmuramyl-tetrapeptide  (cytosol)
   Genes: EFW03645.1

149. anhydrous-N-Acetylmuramyl-tetrapeptide amidase (rxn08124_c0)
   H2O + 1,6-anhydrous-N-Acetylmuramyl-tetrapeptide <-> L-alanine-D-glutamate-meso-2,6-diaminoheptanedioate-D-alanine + 1,6-anhydrous-N-Acetylmuramate  (cytosol)
   Genes: EFW05849.1 or EFW05891.1 or EFW03001.1 or EFW04755.1 or EFW03562.1 or EFW05390.1 or EFW04692.1 or EFW05892.1

150. N-Acetyl-D-glucosamine(anhydrous)N-Acetylmuramyl-tetrapeptide amidase (rxn08076_c0)
   H2O + N-Acetyl-D-glucosamine(anhydrous)N-Acetylmuramyl-tetrapeptide <-> L-alanine-D-glutamate-meso-2,6-diaminoheptanedioate-D-alanine + N-Acetyl-D-glucosamine(anhydrous)N-Acetylmuramic acid  (cytosol)
   Genes: EFW05849.1 or EFW05891.1 or EFW03001.1 or EFW04755.1 or EFW03562.1 or EFW05390.1 or EFW04692.1 or EFW05892.1

151. N-Acetyl-D-glucosamine(anhydrous)N-Acetylmuramyl-tripeptide amidase (rxn08073_c0)
   N-Acetyl-D-glucosamine(anhydrous)N-Acetylmuramyl-tripeptide + H2O <-> L-alanine-D-glutamate-meso-2,6-diaminoheptanedioate + N-Acetyl-D-glucosamine(anhydrous)N-Acetylmuramic acid  (cytosol)
   Genes: EFW05849.1 or EFW05891.1 or EFW03001.1 or EFW04755.1 or EFW03562.1 or EFW05390.1 or EFW04692.1 or EFW05892.1

152. anhydrous-N-Acetylmuramyl-tripeptide amidase (rxn08123_c0)
   1,6-anhydrous-N-Acetylmuramyl-tripeptide + H2O <-> L-alanine-D-glutamate-meso-2,6-diaminoheptanedioate + 1,6-anhydrous-N-Acetylmuramate  (cytosol)
   Genes: EFW05849.1 or EFW05891.1 or EFW03001.1 or EFW04755.1 or EFW03562.1 or EFW05390.1 or EFW04692.1 or EFW05892.1

153. 1,6-anhydrous-N-Acetylmuramate kinase (rxn08136_c0)
   1,6-anhydrous-N-Acetylmuramate + H2O + ATP -> MurNAc 6-phosphate + ADP  (cytosol)
   Genes: EFW02955.1

154. lactate oxidation (rxn08792_c0), EC 1.1.2.3
   L-Lactate + Ubiquinone-8 -> Ubiquinol-8 + Pyruvate  (cytosol)
   Genes: EFW04833.1 or EFW05394.1 or EFW05076.1

155. UTP:pyruvate 2-O-phosphotransferase (rxn00460_c0), EC 2.7.1.40
   UTP + Pyruvate -> UDP + Phosphoenolpyruvate + H+  (cytosol)
   Genes: EFW05620.1

156. pyruvate ferredoxin oxidoreductase (rxn05938_c0), EC 1.2.7.1
   Reducedferredoxin + CO2 + Acetyl-CoA + H+ <-> Oxidizedferredoxin + CoA + Pyruvate  (cytosol)
   Genes: EFW04082.1

157. CTP:pyruvate 2-O-phosphotransferase (rxn00411_c0), EC 2.7.1.40
   Pyruvate + CTP -> Phosphoenolpyruvate + H+ + CDP  (cytosol)
   Genes: EFW05620.1

158. pyruvate carboxylase (rxn11274_c0)
   H2O + ATP + CO2 + Pyruvate -> ADP + Phosphate + Oxaloacetate + 2 H+  (cytosol)

159. isopentadecanoyl-Diacylglycerol kinase (rxn10256_c0), EC 2.7.1.107
   1,2-Diisopentadecanoyl-sn-glycerol + ATP <-> 1,2-diisopentadecanoyl-sn-glycerol 3-phosphate + ADP  (cytosol)
   Genes: EFW04254.1

160. isopentadecanoyl-phosphatidate cytidylyltransferase (rxn10223_c0), EC 2.7.7.41
   CTP + 1,2-diisopentadecanoyl-sn-glycerol 3-phosphate -> PPi + H+ + CDP-1,2-diisopentadecanoylglycerol  (cytosol)
   Genes: EFW04359.1

161. anteisopentadecanoyl-lipoteichoic acid synthesis (n=24), linked, N-acetylglucosamine substituted (rxn10314_c0), EC 2.7.8.-
   Anteisopentadecanoyllipoteichoic acid (n=24), linked, unsubstituted + 24 UDP-N-acetylglucosamine <-> Anteisopentadecanoyllipoteichoic acid (n=24), linked, N-acetyl-D-glucosamine + 24 UDP  (cytosol)
   Genes: EFW04858.1

162. diacylglycerol kinase (n-C18:1) (rxn08300_c0), EC 2.7.1.107
   1,2-Diacyl-sn-glycerol dioctadec-11-enoyl + ATP <-> 1,2-dioctadec-11-enoyl-sn-glycerol 3-phosphate + ADP  (cytosol)
   Genes: EFW04254.1

163. CDP-diacylglycerol synthetase (n-C18:1) (rxn08312_c0), EC 2.7.7.41
   CTP + 1,2-dioctadec-11-enoyl-sn-glycerol 3-phosphate -> PPi + H+ + CDP-1,2-dioctadec-11-enoylglycerol  (cytosol)
   Genes: EFW04359.1

164. diacylglycerol kinase (n-C16:0) (rxn08297_c0), EC 2.7.1.107
   1,2-Diacyl-sn-glycerol dihexadecanoyl + ATP -> 1,2-dihexadecanoyl-sn-glycerol 3-phosphate + ADP  (cytosol)
   Genes: EFW04254.1

165. CDP-diacylglycerol synthetase (n-C16:0) (rxn08309_c0), EC 2.7.7.41
   CTP + 1,2-dihexadecanoyl-sn-glycerol 3-phosphate -> PPi + H+ + CDP-1,2-dihexadecanoylglycerol  (cytosol)
   Genes: EFW04359.1

166. guanylate kinase (GMP:dATP) (rxn09562_c0)
   H+ + dATP + GMP <-> GDP + dADP  (cytosol)
   Genes: EFW04139.1

167. 6-methyl-3-hydroxy-octanoyl-ACP hydro-lyase (rxn05365_c0), EC 4.2.1.0
   6-methyl-3-hydroxy-octanoyl-ACP <-> 6-methyl-trans-oct-2-enoyl-ACP + H2O  (cytosol)
   Genes: EFW05540.1

168. Isomaltose 6-alpha-D-glucanohydrolase (rxn01259_c0), EC 3.2.1.10
   Brachiose + H2O -> 2 D-Glucose  (cytosol)
   Genes: EFW05191.1

169. RNA transcription (rxn13784_c0)
   -> RNA transcription  (cytosol)
   Genes: (EFW03706.1 or EFW03705.1) and EFW04798.1 and EFW04035.1 and EFW06063.1 and EFW03064.1 and (EFW03706.1 or EFW03705.1) and EFW04354.1

170. murein D,D-carboxypeptidase (murein5p4p) (periplasm) (rxn08893_c0), EC 3.4.16.4
   two linked disacharide pentapeptide and tetrapeptide murein units (uncrosslinked, middle of chain) + H2O <-> D-Alanine + two linked disacharide tetrapeptide murein units (uncrosslinked, middle of chain)  (cytosol)
   Genes: EFW03220.1 or EFW04593.1 or EFW03938.1 or EFW05555.1 or EFW04102.1 or EFW04248.1 or EFW05108.1 or EFW05122.1

171. murein D,D-carboxypeptidase (murein5px4p) (periplasm) (rxn08890_c0), EC 3.4.16.4
   two disacharide linked murein units, pentapeptide crosslinked tetrapeptide (A2pm->D-ala) (middle of chain) + H2O <-> D-Alanine + two disacharide linked murein units, tetrapeptide corsslinked tetrapeptide (A2pm->D-ala) (middle of chain)  (cytosol)
   Genes: EFW03220.1 or EFW04593.1 or EFW03938.1 or EFW05555.1 or EFW04102.1 or EFW04248.1 or EFW05108.1 or EFW05122.1

172. D-alanine-poly(phosphoribitol) ligase (rxn10191_c0), EC 6.1.1.13
   45 ATP + 45 D-Alanine + Prenol-45n teichoic acid -> 45 PPi + 45 AMP + 90 H+ + Prenol-45n teichoic acid-alanine substituted  (cytosol)

173. stearoyl-lipoteichoic acid synthesis (n=24), unlinked, D-alanine substituted (rxn10318_c0)
   24 ATP + 24 D-Alanine + Stearoyllipoteichoic acid (n=24), linked, unsubstituted -> 24 PPi + 24 AMP + 48 H+ + Stearoyllipoteichoic acid (n=24), linked, D-alanine substituted  (cytosol)

174. murein D,D-endopeptidase (murein4px4p) (periplasm) (rxn08895_c0)
   two disacharide linked murein units, tetrapeptide corsslinked tetrapeptide (A2pm->D-ala) (middle of chain) + H2O <-> two linked disacharide tetrapeptide murein units (uncrosslinked, middle of chain)  (cytosol)
   Genes: EFW03220.1 or EFW04593.1 or EFW03938.1 or EFW05555.1 or EFW04102.1 or EFW04248.1 or EFW05108.1 or EFW05122.1

175. 3-hydroxyacyl-[acyl-carrier-protein] dehydratase (n-C18:1) (rxn07980_c0), EC 4.2.1.61
   (R)-3-hydroxy-cis-vacc-11-enoyl-[acyl-carrier protein] <-> trans-3-cis-11-vacceoyl-[acyl-carrier protein] + H2O  (cytosol)
   Genes: EFW05540.1

176. aldehyde dehydrogenase (aminoacetaldehyde, NAD) (rxn05735_c0)
   Aminoacetaldehyde + H2O + NAD -> NADH + Glycine + 2 H+  (cytosol)
   Genes: EFW04753.1

177. Acetyl-CoA:maltose O-acetyltransferase (rxn01133_c0), EC 2.3.1.79
   Acetyl-CoA + Maltose -> Acetyl-maltose + CoA  (cytosol)
   Genes: EFW06008.1

178. aminopeptidase (rxn12643_c0), EC 3.4.13.18
   Ala-Leu + H2O -> L-Alanine + L-Leucine  (cytosol)
   Genes: EFW04775.1 or EFW03068.1 or EFW04142.1

179. FACOAL170(anteiso) (rxn05251_c0), EC 6.2.1.3
   fa12 + ATP + CoA -> fa12coa + PPi + AMP  (cytosol)
   Genes: EFW04817.1

180. Protein biosynthesis (rxn13782_c0)
   -> Protein biosynthesis  (cytosol)
   Genes: EFW04469.1 or EFW03711.1 or (EFW04140.1 and EFW04483.1 and EFW04751.1 and EFW03171.1 and EFW03718.1 and EFW03709.1 and EFW03087.1 and EFW03880.1 and EFW03072.1 and EFW03074.1 and EFW04365.1 and EFW03926.1 and EFW03077.1 and EFW03313.1 and EFW05623.1 and EFW03066.1 and EFW03052.1 and EFW04141.1 and EFW03083.1 and EFW03292.1 and EFW03314.1 and EFW03086.1 and EFW03091.1 and EFW04159.1 and EFW03053.1 and EFW03090.1 and EFW04375.1 and EFW04148.1 and EFW06241.1 and EFW03080.1 and EFW04160.1 and EFW04799.1 and EFW03168.1 and EFW05733.1 and EFW03088.1 and EFW04158.1 and EFW03078.1 and EFW04100.1 and EFW03071.1 and EFW03258.1 and EFW03089.1 and EFW03233.1 and (EFW04332.1 or EFW03714.1) and EFW05950.1 and EFW03084.1 and EFW05978.1 and EFW06088.1 and EFW03081.1 and EFW03254.1 and EFW03710.1 and EFW03075.1 and EFW05861.1 and EFW03076.1 and EFW03173.1 and EFW03698.1 and EFW03298.1 and EFW04054.1 and EFW03073.1 and EFW03063.1 and EFW03238.1 and (EFW04560.1 or EFW06362.1) and EFW06369.1 and EFW04046.1 and EFW03699.1 and EFW03299.1 and EFW03065.1 and EFW03085.1 and EFW04816.1 and EFW03082.1 and EFW03882.1 and EFW03079.1) or EFW03708.1

181. aldehyde dehydrogenase (glyoxylate, NAD) (rxn05734_c0)
   Glyoxalate + H2O + NAD <-> Oxalate + NADH + 2 H+  (cytosol)
   Genes: EFW04753.1

182. isohexadecanoyl-Diacylglycerol kinase (rxn10258_c0), EC 2.7.1.107
   1,2-Diisohexadecanoyl-sn-glycerol + ATP -> ADP + 1,2-diisohexadecanoyl-sn-glycerol 3-phosphate  (cytosol)
   Genes: EFW04254.1

183. isohexadecanoyl-phosphatidate cytidylyltransferase (rxn10225_c0), EC 2.7.7.41
   1,2-diisohexadecanoyl-sn-glycerol 3-phosphate + CTP -> PPi + H+ + CDP-1,2-diisohexadecanoylglycerol  (cytosol)
   Genes: EFW04359.1

184. Lysophospholipase L2 (2-acylglycerophosphoglycerol, n-C14:1) (rxn08847_c0), EC 3.1.1.5
   2-Acyl-sn-glycero-3-phosphoglycerol tetradec-7-enoyl + H2O -> H+ + Glycerophosphoglycerol + tetradecenoate  (cytosol)
   Genes: EFW03401.1 or EFW06060.1

185. diacylglycerol kinase (n-C18:0) (rxn08299_c0), EC 2.7.1.107
   1,2-Diacyl-sn-glycerol dioctadecanoyl + ATP -> ADP + 1,2-dioctadecanoyl-sn-glycerol 3-phosphate  (cytosol)
   Genes: EFW04254.1

186. CDP-diacylglycerol synthetase (n-C18:0) (rxn08311_c0), EC 2.7.7.41
   1,2-dioctadecanoyl-sn-glycerol 3-phosphate + CTP -> CDP-1,2-dioctadecanoylglycerol + PPi + H+  (cytosol)
   Genes: EFW04359.1

187. NADH:hydrogen-peroxide oxidoreductase (rxn00066_c0), EC 1.11.1.1
   NADH + H2O2 + H+ -> 2 H2O + NAD  (cytosol)
   Genes: EFW05639.1 or EFW05640.1

188. Maltodextrin glucosidase (dextrin) (rxn09989_c0)
   Dextrin + 5 H2O -> 6 D-Glucose  (cytosol)
   Genes: EFW05191.1

189. 3-Phospho-D-glyceroyl phosphate phosphohydrolase (rxn01103_c0), EC 3.6.1.7
   H2O + 1,3-Bisphospho-D-glycerate -> Phosphate + H+ + 3-Phosphoglycerate  (cytosol)
   Genes: EFW06341.1

190. ATP:D-fructose 6-phosphotransferase (rxn00547_c0), EC 2.7.1.1, 2.7.1.4
   D-Fructose + ATP -> ADP + H+ + D-fructose-6-phosphate  (cytosol)
   Genes: EFW05656.1

191. D-mannose-6-phosphate aldose-ketose-isomerase (rxn00559_c0), EC 5.3.1.8
   D-mannose-6-phosphate <-> D-fructose-6-phosphate  (cytosol)
   Genes: EFW06023.1 or EFW04106.1

192. D-glucose-6-phosphate aldose-ketose-isomerase (rxn00558_c0), EC 5.3.1.9
   D-glucose-6-phosphate <-> D-fructose-6-phosphate  (cytosol)
   Genes: EFW03755.1 or EFW03224.1

193. Arbutin 6-phosphate glucohydrolase (rxn08025_c0), EC 3.2.1.86
   H2O + Arbutin-6P <-> D-glucose-6-phosphate + Quinol  (cytosol)
   Genes: EFW04777.1 or EFW06188.1 or EFW04920.1 or EFW04584.1 or EFW06030.1 or EFW03237.1 or EFW06107.1 or EFW05485.1 or EFW03752.1 or EFW06591.1 or EFW02995.1 or EFW06203.1 or EFW06359.1 or EFW06696.1 or EFW06354.1 or EFW06527.1 or EFW05014.1 or EFW04433.1 or EFW03977.1 or EFW05190.1 or EFW06027.1 or EFW04452.1 or EFW04672.1 or EFW06036.1 or EFW03781.1 or EFW06024.1 or EFW04047.1 or EFW04636.1 or EFW06695.1 or EFW06106.1 or EFW03764.1 or EFW05840.1 or EFW05836.1 or EFW03671.1 or EFW06256.1 or EFW05521.1 or EFW05721.1 or EFW03668.1 or EFW05000.1

194. 1-octadec-7-enoyl-sn-glycerol 3-phosphate O-acyltransferase (n-C18:1) (rxn08089_c0), EC 2.3.1.51
   Octadecenoyl-ACP + H+ + 1-octadec-11-enoyl-sn-glycerol 3-phosphate -> ACP + 1,2-dioctadec-11-enoyl-sn-glycerol 3-phosphate  (cytosol)
   Genes: EFW05605.1

195. 13-methyl-3-hydroxy-tetra-decanoyl-ACP hydro-lyase (rxn05402_c0), EC 4.2.1.0
   13-methyl-3-hydroxy-tetra-decanoyl-ACP <-> 13-methyl-trans-tetra-dec-2-enoyl-ACP + H2O  (cytosol)
   Genes: EFW05540.1

196. 6-phospho-beta-glucosidase (rxn09992_c0)
   H2O + Salicin-6P -> D-glucose-6-phosphate + Saligenin  (cytosol)
   Genes: EFW04777.1 or EFW06188.1 or EFW04920.1 or EFW04584.1 or EFW06030.1 or EFW03237.1 or EFW06107.1 or EFW05485.1 or EFW03752.1 or EFW06591.1 or EFW02995.1 or EFW06203.1 or EFW06359.1 or EFW06696.1 or EFW06354.1 or EFW06527.1 or EFW05014.1 or EFW04433.1 or EFW03977.1 or EFW05190.1 or EFW06027.1 or EFW04452.1 or EFW04672.1 or EFW06036.1 or EFW03781.1 or EFW06024.1 or EFW04047.1 or EFW04636.1 or EFW06695.1 or EFW06106.1 or EFW03764.1 or EFW05840.1 or EFW05836.1 or EFW03671.1 or EFW06256.1 or EFW05521.1 or EFW05721.1 or EFW03668.1 or EFW05000.1

197. isoheptadecanoyl-Diacylglycerol kinase (rxn10253_c0), EC 2.7.1.107
   1,2-Diisoheptadecanoyl-sn-glycerol + ATP <-> 1,2-diisoheptadecanoyl-sn-glycerol 3-phosphate + ADP  (cytosol)
   Genes: EFW04254.1

198. isoheptadecanoyl-phosphatidate cytidylyltransferase (rxn10220_c0), EC 2.7.7.41
   CTP + 1,2-diisoheptadecanoyl-sn-glycerol 3-phosphate -> PPi + H+ + CDP-1,2-diisoheptadecanoylglycerol  (cytosol)
   Genes: EFW04359.1

199. 3-hydroxyacyl-[acyl-carrier-protein] dehydratase (n-C18:0) (rxn07979_c0), EC 4.2.1.61
   R-3-Hydroxyoctadecanoyl-acyl-carrierprotein- <-> trans-octadec-2-enoyl-[acyl-carrier protein] + H2O  (cytosol)
   Genes: EFW05540.1

200. 3-Oxooctodecanoyl-ACP:malonyl-[acyl-carrier-protein] C-acyltransferase (decarboxylating) (rxn05460_c0), EC 2.3.1.0
   hexadecanoyl-acp + Malonyl-acyl-carrierprotein- -> CO2 + ACP + 3-Oxooctodecanoyl-ACP  (cytosol)
   Genes: EFW05539.1

201. 3-Hydroxyoctodecanoyl-ACP:NADP+ oxidoreductase (rxn05461_c0), EC 1.1.1.0
   3-Oxooctodecanoyl-ACP + NADPH + H+ <-> 3-Hydroxyoctodecanoyl-ACP + NADP  (cytosol)
   Genes: EFW05538.1

202. trans-Octodec-2-enoyl-ACP hydro-lyase (rxn05462_c0), EC 4.2.1.0
   3-Hydroxyoctodecanoyl-ACP <-> trans-Octodec-2-enoyl-ACP + H2O  (cytosol)
   Genes: EFW05540.1

203. isopentadecanoyl-lipoteichoic acid synthesis (n=24), linked, N-acetylglucosamine substituted (rxn10313_c0), EC 2.7.8.-
   Isopentadecanoyllipoteichoic acid (n=24), linked, unsubstituted + 24 UDP-N-acetylglucosamine <-> Isopentadecanoyllipoteichoic acid (n=24), linked, N-acetyl-D-glucosamine + 24 UDP  (cytosol)
   Genes: EFW04858.1

204. L-Lactate dehydrogenase (menaquinone) (rxn08793_c0), EC 1.1.2.3
   Menaquinone 8 + L-Lactate -> Menaquinol 8 + Pyruvate  (cytosol)
   Genes: EFW04833.1 or EFW05394.1 or EFW05076.1

205. anteisopentadecanoyl-Diacylglycerol kinase (rxn10257_c0), EC 2.7.1.107
   1,2-Dianteisopentadecanoyl-sn-glycerol + ATP <-> ADP + 1,2-dianteisopentadecanoyl-sn-glycerol 3-phosphate  (cytosol)
   Genes: EFW04254.1

206. anteisopentadecanoyl-phosphatidate cytidylyltransferase (rxn10224_c0), EC 2.7.7.41
   1,2-dianteisopentadecanoyl-sn-glycerol 3-phosphate + CTP -> PPi + H+ + CDP-1,2-dianteisopentadecanoylglycerol  (cytosol)
   Genes: EFW04359.1

207. 9-methyl-3-hydroxy-decanoyl-ACP hydro-lyase (rxn05394_c0), EC 4.2.1.0
   9-methyl-3-hydroxy-decanoyl-ACP <-> 9-methyl-trans-dec-2-enoyl-ACP + H2O  (cytosol)
   Genes: EFW05540.1

208. Lysophospholipase L2 (2-acylglycerophosphoethanolamine, n-C14:1) (rxn08840_c0), EC 3.1.1.5
   2-Acyl-sn-glycero-3-phosphoethanolamine tetradec-7-enoyl + H2O -> H+ + Glycerophosphoethanolamine + tetradecenoate  (cytosol)
   Genes: EFW03401.1 or EFW06060.1

209. FACOAL140(ISO) (rxn05247_c0), EC 6.2.1.3
   fa1 + ATP + CoA -> fa1coa + PPi + AMP  (cytosol)
   Genes: EFW04817.1

210. PPTT (rxn03892_c0), EC 2.5.1.-, 2.5.1.33
   Isopentenyldiphosphate + pendp -> PPi + H+ + all-trans-Hexaprenyl diphosphate  (cytosol)
   Genes: EFW06247.1

211. trans-hexaprenyltranstransferase (rxn03891_c0), EC 2.5.1.-, 2.5.1.30
   Isopentenyldiphosphate + all-trans-Hexaprenyl diphosphate -> all-trans-Heptaprenyl diphosphate + PPi + H+  (cytosol)
   Genes: EFW06247.1

212. rxn12008 (rxn12008_c0), EC 2.5.1.-
   Isopentenyldiphosphate + all-trans-Heptaprenyl diphosphate -> Farnesylfarnesylgeraniol + PPi + H+  (cytosol)

213. Glycerone phosphate phosphohydrolase (alkaline optimum) (rxn00743_c0), EC 3.1.3.1, 3.1.3.2
   H2O + Glycerone-phosphate -> Phosphate + Glycerone  (cytosol)
   Genes: EFW05655.1

214. FACOAL170(ISO) (rxn05252_c0), EC 6.2.1.3
   fa11 + ATP + CoA -> fa11coa + PPi + AMP  (cytosol)
   Genes: EFW04817.1

215. Lysophospholipase L1 (2-acylglycerophosphoethanolamine, n-C18:0) (periplasm) (rxn08808_c0), EC 3.1.1.5
   H2O + H+ + L-2-Lysophosphatidylethanolamine -> Glycerophosphoethanolamine + ocdca  (cytosol)
   Genes: EFW03401.1 or EFW06060.1

216. FACOAL150(ISO) (rxn05249_c0), EC 6.2.1.3
   fa3 + ATP + CoA -> fa3coa + PPi + AMP  (cytosol)
   Genes: EFW04817.1

217. Dihydrolipoamide:NAD+ oxidoreductase (rxn01241_c0), EC 1.8.1.4
   Dihydrolipoamide + NAD <-> Lipoamide + NADH + H+  (cytosol)
   Genes: EFW03351.1

218. isohexadecanoyl-lipoteichoic acid synthesis (n=24), linked, N-acetylglucosamine substituted (rxn10315_c0), EC 2.7.8.-
   Isohexadecanoyllipoteichoic acid (n=24), linked, unsubstituted + 24 UDP-N-acetylglucosamine <-> Isohexadecanoyllipoteichoic acid (n=24), linked, N-acetyl-D-glucosamine + 24 UDP  (cytosol)
   Genes: EFW04858.1

219. Lysophospholipase L2 (2-acylglycerophosphotidate, n-C14:1) (rxn08819_c0), EC 3.1.1.5
   2-tetradec-7-enoyl-sn-glycerol 3-phosphate + H2O -> 2 H+ + Glycerol-3-phosphate + tetradecenoate  (cytosol)
   Genes: EFW03401.1 or EFW06060.1

220. murein D,D-endopeptidase (murein4px4px4p) (periplasm) (rxn08898_c0)
   three disacharide linked murein units (tetrapeptide crosslinked tetrapeptide (A2pm->D-ala) & tetrapeptide corsslinked tetrapeptide (A2pm->D-ala)) (middle of chain) + H2O <-> three disacharide linked murein units (tetrapeptide crosslinked tetrapeptide (A2pm->D-ala), one uncrosslinked tetrapaptide) (middle of chain)  (cytosol)
   Genes: EFW03220.1 or EFW04593.1 or EFW03938.1 or EFW05555.1 or EFW04102.1 or EFW04248.1 or EFW05108.1 or EFW05122.1

221. diacylglycerol kinase (n-C12:0) (rxn08294_c0), EC 2.7.1.107
   1,2-Diacyl-sn-glycerol didodecanoyl + ATP -> ADP + 1,2-didodecanoyl-sn-glycerol 3-phosphate  (cytosol)
   Genes: EFW04254.1

222. CDP-diacylglycerol synthetase (n-C12:0) (rxn08306_c0), EC 2.7.7.41
   1,2-didodecanoyl-sn-glycerol 3-phosphate + CTP -> CDP-1,2-didodecanoylglycerol + PPi + H+  (cytosol)
   Genes: EFW04359.1

223. 6-phospho-beta-D-glucosyl-(1->4)-D-glucose 6-phosphoglucohydrolase (rxn00608_c0), EC 3.2.1.86
   cellobiose 6-phoshate + H2O -> D-Glucose + D-glucose-6-phosphate  (cytosol)
   Genes: EFW04777.1 or EFW06188.1 or EFW04920.1 or EFW04584.1 or EFW06030.1 or EFW03237.1 or EFW06107.1 or EFW05485.1 or EFW03752.1 or EFW06591.1 or EFW02995.1 or EFW06203.1 or EFW06359.1 or EFW06696.1 or EFW06354.1 or EFW06527.1 or EFW05014.1 or EFW04433.1 or EFW03977.1 or EFW05190.1 or EFW06027.1 or EFW04452.1 or EFW04672.1 or EFW06036.1 or EFW03781.1 or EFW06024.1 or EFW04047.1 or EFW04636.1 or EFW06695.1 or EFW06106.1 or EFW03764.1 or EFW05840.1 or EFW05836.1 or EFW03671.1 or EFW06256.1 or EFW05521.1 or EFW05721.1 or EFW03668.1 or EFW05000.1

224. adenylate kinase (Inorganic triphosphate) (rxn10052_c0)
   AMP + Triphosphate <-> ADP + PPi  (cytosol)
   Genes: EFW03069.1

225. 3-hydroxyacyl-[acyl-carrier-protein] dehydratase (n-C14:1) (rxn07977_c0), EC 4.2.1.61
   (R)-3-hydroxy-cis-myristol-7-eoyl-[acyl-carrier protein] <-> trans-3-cis-7-myristoleoyl-[acyl-carrier protein] + H2O  (cytosol)
   Genes: EFW05540.1

226. myristoyl-lipoteichoic acid synthesis (n=24), linked, N-acetylglucosamine substituted (rxn10308_c0), EC 2.7.8.-
   Myristoyllipoteichoic acid (n=24), linked, unsubstituted + 24 UDP-N-acetylglucosamine <-> Myristoyllipoteichoic acid (n=24), linked, N-acetyl-D-glucosamine + 24 UDP  (cytosol)
   Genes: EFW04858.1

227. Cystathionine L-homocysteine-lyase (deaminating) (rxn00950_c0), EC 4.4.1.8
   Cystathionine + H2O -> NH3 + Pyruvate + Homocysteine  (cytosol)
   Genes: EFW05553.1 or EFW05554.1 or EFW06442.1

228. isotetradecanoyl-Diacylglycerol kinase (rxn10255_c0), EC 2.7.1.107
   1,2-Diisotetradecanoyl-sn-glycerol + ATP <-> ADP + 1,2-diisotetradecanoyl-sn-glycerol 3-phosphate  (cytosol)
   Genes: EFW04254.1

229. isotetradecanoyl-phosphatidate cytidylyltransferase (rxn10222_c0), EC 2.7.7.41
   1,2-diisotetradecanoyl-sn-glycerol 3-phosphate + CTP -> PPi + H+ + CDP-1,2-diisotetradecanoylglycerol  (cytosol)
   Genes: EFW04359.1

230. isotetradecanoyl-lipoteichoic acid synthesis (n=24), linked, N-acetylglucosamine substituted (rxn10312_c0), EC 2.7.8.-
   Isotetradecanoyllipoteichoic acid (n=24), linked, unsubstituted + 24 UDP-N-acetylglucosamine <-> Isotetradecanoyllipoteichoic acid (n=24), linked, N-acetyl-D-glucosamine + 24 UDP  (cytosol)
   Genes: EFW04858.1

231. diacylglycerol kinase (n-C14:0) (rxn08295_c0), EC 2.7.1.107
   1,2-Diacyl-sn-glycerol ditetradecanoyl + ATP -> ADP + 1,2-ditetradecanoyl-sn-glycerol 3-phosphate  (cytosol)
   Genes: EFW04254.1

232. (S)-2-Aceto-2-hydroxybutanoate pyruvate-lyase (carboxylating) (rxn03194_c0), EC 2.2.1.6
   2-Oxobutyrate + 2-Hydroxyethyl-ThPP <-> TPP + 2-Aceto-2-hydroxybutanoate  (cytosol)
   Genes: EFW03806.1 and EFW03800.1

233. diacylglycerol kinase (n-C16:1) (rxn08298_c0), EC 2.7.1.107
   1,2-Diacyl-sn-glycerol dihexadec-9-enoyl + ATP -> ADP + 1,2-dihexadec-9-enoyl-sn-glycerol 3-phosphate  (cytosol)
   Genes: EFW04254.1

234. CDP-diacylglycerol synthetase (n-C16:1) (rxn08310_c0), EC 2.7.7.41
   1,2-dihexadec-9-enoyl-sn-glycerol 3-phosphate + CTP -> PPi + H+ + CDP-1,2-dihexadec-9-enoylglycerol  (cytosol)
   Genes: EFW04359.1

235. rxn04132 (rxn04132_c0)
   5-Hydroxyisourate + H2O -> CO2 + H+ + (R)-Allantoin  (cytosol)

236. rxn04133 (rxn04133_c0)
   H2O + 5-Hydroxyisourate -> Allantoin + CO2 + H+  (cytosol)

237. RXN-13329 (rxn23589_c0)
   NH3 + Glyoxalate -> Iminoglycine + H2O  (cytosol)

238. O-Succinylbenzoyl-CoA 1,4-dihydroxy-2-naphthoate-lyase (rxn02898_c0), EC 4.1.3.36
   Succinylbenzoyl-CoA -> CoA + 1-4-Dihydroxy-2-naphthoate  (cytosol)

239. TECA4S (rxn10197_c0)
   30 UDP-N-acetyl-D-galactosamine + H2O + 30 UDP-glucose -> 30 UDP + 30 H+ + 30 UMP + tcam  (cytosol)

240. stearoyl-UDP-glucosyltransferase (monoglucosyl) (rxn10282_c0)
   UDP-glucose + 1,2-Diacyl-sn-glycerol dioctadecanoyl -> Monoglucosyl-1,2 distearoylglycerol + UDP  (cytosol)

241. stearoyl-UDP-glucosyltransferase (diglucosyl) (rxn10273_c0)
   UDP-glucose + Monoglucosyl-1,2 distearoylglycerol -> UDP + Diglucosyl-1,2 distearoylglycerol  (cytosol)

242. stearoyl-lipoteichoic acid synthesis (n=24), linked, unsubstituted (rxn10291_c0), EC 2.7.8.12
   24 CDPglycerol + Diglucosyl-1,2 distearoylglycerol -> 24 CMP + 24 H+ + Stearoyllipoteichoic acid (n=24), linked, unsubstituted  (cytosol)

243. stearoyl-lipoteichoic acid synthesis (n=24), linked, N-acetylglucosamine substituted (rxn10309_c0), EC 2.7.8.-
   Stearoyllipoteichoic acid (n=24), linked, unsubstituted + 24 UDP-N-acetylglucosamine <-> Stearoyllipoteichoic acid (n=24), linked, N-acetyl-D-glucosamine + 24 UDP  (cytosol)
   Genes: EFW04858.1

244. stearoyl-lipoteichoic acid synthesis (n=24), linked, glucose substituted (rxn10300_c0), EC 2.4.1.52
   24 UDP-glucose + Stearoyllipoteichoic acid (n=24), linked, unsubstituted -> 24 UDP + Stearoyllipoteichoic acid (n=24), linked, glucose substituted  (cytosol)

245. fumarate reductase (rxn08528_c0), EC 1.3.99.1
   Fumarate + 2-Demethylmenaquinol 8 -> Succinate + 2-Demethylmenaquinone 8  (cytosol)

246. Adenosine 3',5'-bisphosphate 3'-phosphohydrolase (rxn00137_c0), EC 3.1.3.7
   H2O + Adenosine 3-5-bisphosphate -> Phosphate + AMP  (cytosol)

247. CDP-glycerol:poly(glycerophosphate) glycerophosphotransferase (rxn10192_c0), EC 2.7.8.12
   45 CDPglycerol + N-Acetyl-beta-D-mannosaminyl-1,4-N-acetyl-D- glucosaminyldiphosphoundecaprenol -> 45 CMP + 45 H+ + Prenol-45n teichoic acid  (cytosol)

248. Poly(glycerol-phosphate) alpha-glucosyltransferase (rxn10193_c0), EC 2.4.1.52
   45 UDP-glucose + Prenol-45n teichoic acid -> 45 UDP + Prenol-45n teichoic acid-glucose substituted  (cytosol)

249. 3-oxoacyl-[acyl-carrier-protein] reductase (rxn12939_c0)
   NADPH + H+ + 3-Oxohexanoyl-[acp] -> 3-hydroxyhexanoyl-acp + NADP  (cytosol)

250. 3-hydroxyacyl-[acyl-carrier-protein] dehydrase (rxn12928_c0)
   3-hydroxyhexanoyl-acp -> H2O + (2E)-Hexenoyl-[acp]  (cytosol)

251. 4-amino-2-methyl-5-phosphomethylpyrimidine synthetase (rxn10095_c0)
   H2O + AIR -> 2 Formate + 4 H+ + 4-Amino-5-phosphomethyl-2-methylpyrimidine  (cytosol)

252. biotin-carboxyl-carrier-protein:carbon-dioxide ligase (ADP-forming) (rxn06672_c0), EC 6.3.4.14
   H2CO3 + Holo-[carboxylase] + ATP -> Carboxybiotin-carboxyl-carrier protein + ADP + Phosphate + H+  (cytosol)
   Genes: EFW05530.1 and EFW05541.1 and EFW05531.1

253. Acetyl-CoA:carbon-dioxide ligase (ADP-forming) (rxn06673_c0), EC 6.4.1.2
   Acetyl-CoA + Carboxybiotin-carboxyl-carrier protein -> Malonyl-CoA + Holo-[carboxylase]  (cytosol)
   Genes: EFW05533.1 and EFW05532.1